One subsystem of GCF_001561955.1-checkpoint (canc1993/cheshire-gapfilling), a genome-scale metabolic model of an organism or community that the file does not name: 11 reactions and 8 genes.
The model file names no subsystems; reactions are grouped by the subsystem or pathway that their identifiers have in BiGG, VMH, KEGG or MetaCyc, so a group may be only a fragment of its pathway.

1. Citramalate synthase
   Acetyl-CoA + H2O + Pyruvate → Coenzyme A + H+ + Citramalate  (cytosol)

2. Citramalate dehydratase
   Citramalate ⇌ H2O + Citraconate  (cytosol)
   Genes: G_WP_066048369_1 and WP_066048372.1

3. 3-methylmalate hydratase, EC 4.2.1.35
   H2O + Citraconate ⇌ D-erythro-3-Methylmalate  (cytosol)
   Genes: G_WP_066048369_1 and WP_066048372.1

4. 3-methylmalate dehydrogenase, EC 1.1.1
   Nicotinamide adenine dinucleotide + D-erythro-3-Methylmalate → H+ + Nicotinamide adenine dinucleotide - reduced + 2-methyl-3-oxosuccinate  (cytosol)
   Genes: WP_066048366.1

5. 2-methyl-3-oxosuccinate decarboxylation, EC 4.1.1.3
   H+ + 2-methyl-3-oxosuccinate → 2-Oxobutanoate + CO2  (cytosol)
   Genes: none (spontaneous)

6. Carboxyspermidine dehydrogenase, EC 1.5.1.43
   L-Aspartate 4-semialdehyde + H+ + Nicotinamide adenine dinucleotide phosphate - reduced + Putrescine → H2O + Nicotinamide adenine dinucleotide phosphate + Carboxyspermidine  (cytosol)
   Genes: WP_066051111.1

7. Carboxynorspermidine decarboxylase, EC 4.1.1.96
   H+ + Carboxyspermidine → CO2 + Spermidine  (cytosol)
   Genes: WP_066051108.1

8. Phenylacetate-CoA ligase (hydroxyphenylacetate), EC 6.2.1.-
   ATP + Coenzyme A + 4-Hydroxyphenylacetate → AMP + Diphosphate + 4 Hydroxyphenylacetyl CoA C29H42N7O18P3S  (cytosol)
   Genes: WP_066048576.1

9. Phenylacetate-CoA ligase (indoleacetate)
   ATP + Coenzyme A + Indole 3 acetate → AMP + Diphosphate + S-2-(indol-3-yl)acetyl-CoA  (cytosol)
   Genes: WP_066048576.1

10. Pyridoxal-5-phosphate synthase
   Glyceraldehyde 3-phosphate + L-Glutamine + Alpha-D-Ribose 5-phosphate → L-Glutamate + H+ + 3 H2O + Phosphate + Pyridoxal 5'-phosphate  (cytosol)

11. Ornithine transacetylase, EC 2.3.1.35
   N2-Acetyl-L-ornithine + L-Glutamate ⇌ N-Acetyl-L-glutamate + Ornithine  (cytosol)
   Genes: G_WP_066046532_1 or WP_066054120.1

Subsystem: Amino Acid Metabolism